Organism: Saccharomyces cerevisiae
Category: Metabolic

Summary:
The biosynthesis of cardiolipin (CL) begins in the endoplasmic reticulum. Glycerone phosphate interacts with an NADPH resulting in the release of NADP and glycerol 3-phosphate. Glycerol 3-phosphate reacts with glycerol-3-phosphate O-acyltransferase resulting in the release of 1-acyl-sn-glycerol 3-phosphate (lysophosphatidic acid or LysoPA). The resulting compound reacts with an acyl-CoA via lysophosphatidate acyltransferase, resulting in the release of a phosphatidic acid (PA or 1,2-diacyl-sn-glycerol 3-phosphate). Phosphatidic acid is transported to the mitochondrial outer membrane. Once in, it gets transported into the mitochondrial inner membrane. The phosphatidic acid reacts with cytidine triphosphate through a phosphatidate cytidyltransferase resulting in the release of a CDP-diacylglycerol (CDP-DG). The resulting compound reacts with a glycerol 3-phosphate through a CDP-diacylglycerol-glycerol-3-phosphate 3-phosphatidyltransferase resulting in the release of cytidine monophosphate and phosphatidylglycerophosphate (PGP). PGP reacts with phosphatidylglycerophosphatase GEP4 resulting in the release of phosphatidylglycerol (PG). PG reacts with a CDP-DG through a cardiolipin synthase resulting in the release of CL and cytidine monophosphate. Cardiolipin remodelling begins with the removal of an acyl chain to form 1-monolysocardiolipin (1-MLCL) via the lipase Cld1p. This is followed by the enzyme Taz1p transferring an acyl chain from a phospholipid (e.g. phosphatidylcholine) to reform cardiolipin.

Steps:
1. Hydrogen Ion + Glycerone phosphate + NADPH => NADP + Glycerol 3-phosphate
2. (2E)-Hexadecenoyl-CoA + Glycerol 3-phosphate => Coenzyme A + 1-palmitoylglycerol 3-phosphate; enzyme: Glycerol-3-phosphate O-acyltransferase (GPT2, SCT1)
3. Palmityl-CoA + 1-palmitoylglycerol 3-phosphate => Coenzyme A + PA(14:1(9Z)/15:0); enzyme: oleoyl-CoA: lysophosphatidate acyltransferase (LOA1, ALE1, TGL4, SLC1, TGL5)
4. Transport: PA(14:1(9Z)/15:0) [Endoplasmic Reticulum] => PA(14:1(9Z)/15:0) [Mitochondrial Outer Membrane]; transporter: ERMES COMPLEX (MMM1, MDM12, MDM10, MDM34)
5. Transport: PA(14:1(9Z)/15:0) [Mitochondrial Outer Membrane] => PA(14:1(9Z)/15:0) [Inner Membrane]; transporter: Ups1/Mdm35p heterodimer (UPS1, MDM35)
6. Cytidine triphosphate + Hydrogen Ion + PA(14:1(9Z)/15:0) => CDP-DG(14:1(9Z)/15:0) + Pyrophosphate; enzyme: Phosphatidate cytidylyltransferase (CDS1, TAM41); EC 2.7.7.41
7. CDP-DG(14:1(9Z)/15:0) + Glycerol 3-phosphate => Cytidine monophosphate + PGP(16:0/16:0) + Hydrogen Ion; enzyme: CDP-diacylglycerol--glycerol-3-phosphate 3-phosphatidyltransferase (PGS1); EC 2.7.8.5
8. Water + PGP(16:0/16:0) => PG(16:0/16:0) + Phosphate; enzyme: Phosphatidylglycerophosphatase GEP4, mitochondrial (GEP4); EC 3.1.3.27
9. PG(16:0/16:0) + CDP-DG(16:1(9Z)/27:0) => Cytidine monophosphate + Hydrogen Ion + CL(14:1(9Z)/15:0/16:1(9Z)/27:0); enzyme: Cardiolipin synthase (CMP-forming) (CRD1); EC 2.7.8.41
10. CL(14:1(9Z)/15:0/16:1(9Z)/27:0) => CL(14:1(9Z)/15:0/16:1(9Z)/27:0) (the change is not specified)
11. CL(14:1(9Z)/15:0/16:1(9Z)/27:0) => 1-MLCL(0:0/14:1(9Z)/15:0/16:1(9Z)); enzyme: lipase Cldp1 (CENPK1137D_3078)
12. 1-MLCL(0:0/14:1(9Z)/15:0/16:1(9Z)) => 2-MLCL(14:1(9Z)/15:0/16:1(9Z)/0:0)
13. 2-MLCL(14:1(9Z)/15:0/16:1(9Z)/0:0) => 2-MLCL(14:1(9Z)/15:0/16:1(9Z)/0:0) (the change is not specified)
14. 2-MLCL(14:1(9Z)/15:0/16:1(9Z)/0:0) => CL(14:1(9Z)/15:0/16:1(9Z)/27:0); enzyme: transacylase Taz1p (CENPK1137D_1833)

Proteins:
Glycerol-3-phosphate O-acyltransferase 2 (GPT2, P36148); Glycerol-3-phosphate O-acyltransferase 1 (SCT1, P32784); acyl-CoA:lyso-phospholipid acyltransferase (ALE1, Q08548); Probable 1-acyl-sn-glycerol-3-phosphate acyltransferase (SLC1, P33333); Lipase 4 (TGL4, P36165); Lysophosphatidic acid:oleoyl-CoA acyltransferase 1 (LOA1, Q06508); Lipase 5 (TGL5, Q12043); CDP-diacylglycerol--glycerol-3-phosphate 3-phosphatidyltransferase (PGS1, P25578); Phosphatidate cytidylyltransferase, mitochondrial (TAM41, P53230); Phosphatidylglycerophosphatase GEP4, mitochondrial (GEP4, P38812); Protein UPS1, mitochondrial (UPS1, Q05776); Mitochondrial distribution and morphology protein 34 (MDM34, P53083); Phosphatidate cytidylyltransferase (CDS1, P38221); Mitochondrial distribution and morphology protein 35 (MDM35, O60200); Maintenance of mitochondrial morphology protein 1 (MMM1, P41800); Mitochondrial distribution and morphology protein 10 (MDM10, P18409); Mitochondrial distribution and morphology protein 12 (MDM12, Q92328); Cardiolipin synthase (CMP-forming) (CRD1, Q07560); lipase Cldp1 (CENPK1137D_3078, N1P9W4); transacylase Taz1p (CENPK1137D_1833, N1NWI7)

Metabolites:
(2E)-Hexadecenoyl-CoA; 1-MLCL(0:0/14:1(9Z)/15:0/16:1(9Z)); 1-palmitoylglycerol 3-phosphate; 2-MLCL(14:1(9Z)/15:0/16:1(9Z)/0:0); CDP-DG(14:1(9Z)/15:0); CDP-DG(16:1(9Z)/27:0); CL(14:1(9Z)/15:0/16:1(9Z)/27:0); Coenzyme A; Cytidine monophosphate; Cytidine triphosphate; Glycerol 3-phosphate; Glycerone phosphate; Hydrogen Ion; NADP; NADPH; PA(14:1(9Z)/15:0); PG(16:0/16:0); PGP(16:0/16:0); Palmityl-CoA; Phosphate; Pyrophosphate; Water

Pathway: Cardiolipin Biosynthesis CL(14:1(9Z)/15:0/16:1(9Z)/27:0) (SMP0009931, PW010789)